EcanceriGB1 (maureencarey/paradigm): Membrane Lipid Metabolism
Organism: an organism or community that the file does not name
8 reactions.
The model file names no subsystems; reactions are grouped by the subsystem or pathway that their identifiers have in BiGG, VMH, KEGG or MetaCyc, so a group may be only a fragment of its pathway.

1. 3-hydroxyacyl-CoA dehydrogenase (3-oxotetradecanoyl-CoA) (HACD6), EC 1.1.1.35, 1.1.1.211
   3-Oxotetradecanoyl-CoA + H+ + NADH → (S)-3-Hydroxytetradecanoyl-CoA + NAD+  (cytosol)

2. 3-hydroxyacyl-CoA dehydrogenase (3-oxodecanoyl-CoA) (HACD4), EC 1.1.1.35, 1.1.1.211
   3-Oxodecanoyl-CoA + H+ + NADH → (S)-3-Hydroxydecanoyl-CoA + NAD+  (cytosol)

3. 3-hydroxyacyl-CoA dehydrogenase (3-oxohexadecanoyl-CoA) (HACD7), EC 1.1.1.35, 1.1.1.211
   3-Oxohexadecanoyl-CoA + H+ + NADH → (S)-3-Hydroxyhexadecanoyl-CoA + NAD+  (cytosol)

4. 3-hydroxyacyl-CoA dehydrogenase (3-oxododecanoyl-CoA) (HACD5), EC 1.1.1.35, 1.1.1.211
   3-Oxododecanoyl-CoA + H+ + NADH → (S)-3-Hydroxydodecanoyl-CoA + NAD+  (cytosol)

5. 3-hydroxyacyl-CoA dehydrogenase (3-oxohexanoyl-CoA) (HACD2i), EC 1.1.1.35, 1.1.1.211
   (S)-3-Hydroxyhexanoyl-CoA + NAD+ → 3-Oxohexanoyl-CoA + H+ + NADH  (cytosol)

6. 3-hydroxyacyl-CoA dehydrogenase (3-oxohexanoyl-CoA) (HACD2), EC 1.1.1.35, 1.1.1.211
   3-Oxohexanoyl-CoA + H+ + NADH → (S)-3-Hydroxyhexanoyl-CoA + NAD+  (cytosol)

7. 3-hydroxyacyl-CoA dehydrogenase (3-oxooctanoyl-CoA) (HACD3), EC 1.1.1.35, 1.1.1.211
   3-Oxooctanoyl-CoA + H+ + NADH → (S)-3-Hydroxyoctanoyl-CoA + NAD+  (cytosol)

8. 3-hydroxyacyl-CoA dehydrogenase (3-oxooctanoyl-CoA) (HACD3i), EC 1.1.1.35, 1.1.1.211
   (S)-3-Hydroxyoctanoyl-CoA + NAD+ → 3-Oxooctanoyl-CoA + H+ + NADH  (cytosol)